One subsystem of Path2Models BMID000000141253, a genome-scale metabolic model of Sodalis glossinidius (strain morsitans): 20 reactions and 16 genes.
The model assigns no subsystems; reactions are grouped by the KEGG pathway of their KEGG reaction, so a group may be only a fragment of its pathway. Arrows are two-way because the pipeline did not curate directions.

- sedoheptulose 7-phosphate(2-) <=> D-glycero-beta-D-manno-heptose 7-phosphate in the intracellular. D-glycero-beta-D-manno-heptose-7-phosphate aldose-ketose-isomerase (EC 5.3.1.28), encoded by SG0595.
- H(+) + D-glycero-beta-D-manno-heptose 1,7-bisphosphate + ADP <=> D-glycero-beta-D-manno-heptose 7-phosphate + ATP in the intracellular. ATP:D-glycero-beta-D-manno-heptose 7-phosphate 1-phosphotransferase (EC 2.7.1.167), encoded by SG0261.
- D-glycero-beta-D-manno-heptose 1,7-bisphosphate + H2O <=> D-glycero-beta-D-manno-heptose 1-phosphate + phosphate in the intracellular. D-glycero-beta-D-manno-heptose 1,7-bisphosphate 7-phosphohydrolase (EC 3.1.3.82), encoded by SG1914.
- H(+) + D-glycero-beta-D-manno-heptose 1-phosphate + ATP <=> diphosphate(3-) + ADP-D-glycero-D-manno-heptose(2-) in the intracellular. ATP:D-glycero-beta-D-manno-heptose 1-phosphate adenylyltransferase (EC 2.7.7.70), encoded by SG0261.
- ADP-D-glycero-D-manno-heptose(2-) <=> ADP-L-glycero-beta-D-manno-heptose in the intracellular. ADP-D-glycero-D-manno-heptose 6-epimerase (EC 5.1.3.20), encoded by SG2193.
- H(+) + diphosphate(3-) + CMP-3-deoxy-D-manno-octulosonate <=> CTP(3-) + 3-deoxy-D-manno-octulosonate in the intracellular. CTP:3-deoxy-D-manno-octulosonate cytidylyltransferase (EC 2.7.7.38), encoded by SG0998.
- phosphate + 3-deoxy-D-manno-octulosonate <=> 8-phosphonato-3-deoxy-D-manno-oct-2-ulosonate(3-) + H2O in the intracellular. 3-Deoxy-D-manno-octulosonate-8-phosphate 8-phosphohydrolase (EC 3.1.3.45), encoded by SG0203.
- D-arabinose 5-phosphate + H2O + phosphoenolpyruvate <=> 8-phosphonato-3-deoxy-D-manno-oct-2-ulosonate(3-) + phosphate in the intracellular. phosphoenolpyruvate:D-arabinose-5-phosphate C-(1-carboxyvinyl)transferase (phosphate-hydrolysing, 2-carboxy-2-oxoethyl-forming) (EC 2.5.1.55, 4.1.2.16), encoded by SG1873.
- holo-[acyl-carrier protein] + Kdo2-lipid A(6-) <=> (KDO)2-(lauroyl)-lipid IVA + myristoyl-[acyl-carrier protein] in the intracellular. R05075 (EC 2.3.1.-), encoded by SG1265.
- (KDO)2-(lauroyl)-lipid IVA + holo-[acyl-carrier protein] <=> a dodecanoyl-[acp] + (KDO)2-lipid IVA in the intracellular. R05146 (EC 2.3.1.-), encoded by SG1047.
- H(+) + CMP + (KDO)2-lipid IVA <=> (KDO)-lipid IVA + CMP-3-deoxy-D-manno-octulosonate in the intracellular. CMP-3-deoxy-D-manno-oct-2-ulosonate:(KDO)-lipid IVA 3-deoxy-D-manno-oct-2-ulosonate transferase (EC 2.4.99.13), encoded by SG2203.
- H(+) + (KDO)-lipid IVA + CMP <=> lipid IVA(4-) + CMP-3-deoxy-D-manno-octulosonate in the intracellular. CMP-3-deoxy-D-manno-oct-2-ulosonate:lipid IVA 3-deoxy-D-manno-oct-2-ulosonate transferase (EC 2.4.99.12), encoded by SG2203.
- H(+) + lipid IVA(4-) + ADP <=> lipid A disaccharide + ATP in the intracellular. ATP:2,3,2',3'-tetrakis(3-hydroxytetradecanoyl)-D-glucosaminyl-beta-D-1,6-glucosaminyl-alpha-phosphate 4-O'-phosphotransferase (EC 2.7.1.130), encoded by SG0996.
- H(+) + lipid A disaccharide + UDP <=> UDP-2,3-bis(3-hydroxytetradecanoyl)-D-glucosamine(2-) + lipid X(2-) in the intracellular. UDP-2,3-bis(3-hydroxytetradecanoyl)glucosamine:2,3-bis-(3-hydroxytetradecanoyl)-alpha-D-glucosaminyl-1-phosphate 2,3-bis(3-hydroxytetradecanoyl)-glucosaminyltransferase (EC 2.4.1.182), encoded by SG1930.
- 2 H(+) + lipid X(2-) + UMP(2-) <=> UDP-2,3-bis(3-hydroxytetradecanoyl)-D-glucosamine(2-) + H2O in the intracellular. UDP-2,3-bis[(3R)-3-hydroxymyristoyl]-alpha-D-glucosamine 2,3-bis[(3R)-3-hydroxymyristoyl]-beta-D-glucosaminyl 1-phosphate phosphohydrolase (EC 3.6.1.54), encoded by SG0703.
- UDP-2,3-bis(3-hydroxytetradecanoyl)-D-glucosamine(2-) + holo-[acyl-carrier protein] <=> (3R)-3-Hydroxytetradecanoyl-[acyl-carrier protein] + UDP-3-O-[(3R)-3-hydroxytetradecanoyl]-D-glucosamine(1-) in the intracellular. (3R)-3-hydroxymyristoyl-[acyl-carrier protein]:UDP-3-O-[(3R)-3-hydroxymyristoyl]-alpha-D-glucosamine N-acetyltransferase (EC 2.3.1.191), encoded by SG1933.
- UDP-3-O-[(3R)-3-hydroxytetradecanoyl]-N-acetyl-alpha-D-glucosamine + holo-[acyl-carrier protein] <=> (3R)-3-Hydroxytetradecanoyl-[acyl-carrier protein] + UDP-N-acetyl-alpha-D-glucosamine(2-) in the intracellular. (R)-3-Hydroxytetradecanoly-[acyl-carrier-protein]:UDP-N-acetyl-glucosamine 3-O-(3-hydroxytetradecanoyl)transferase (EC 2.3.1.129), encoded by SG1931.
- H2O + UDP-3-O-[(3R)-3-hydroxytetradecanoyl]-N-acetyl-alpha-D-glucosamine <=> UDP-3-O-[(3R)-3-hydroxytetradecanoyl]-D-glucosamine(1-) + acetate in the intracellular. UDP-3-O-[(3R)-3-hydroxymyristoyl]-N-acetylglucosamine amidohydrolase (EC 3.5.1.108), encoded by SG0454.
- H2O + D-glycero-alpha-D-manno-heptose 1,7-bisphosphate <=> D-glycero-alpha-D-manno-heptose 1-phosphate + phosphate in the intracellular. D-glycero-alpha-D-manno-heptose 1,7-bisphosphate 7-phosphohydrolase (EC 3.1.3.83), encoded by SG1914.
- sedoheptulose 7-phosphate(2-) <=> D-glycero-alpha-D-manno-heptose 7-phosphate in the intracellular. D-glycero-alpha-D-manno-heptose 7-phosphate aldose-ketose-isomerase (EC 5.3.1.28), encoded by SG0595.

Subsystem: Lipopolysaccharide biosynthesis